Chloroalkane and chloroalkene degradation in Campylobacter rectus
Subsystem of 203.100 (emmamglass/Bacterial_Pathogens_GENRE_Database), a genome-scale metabolic model of Campylobacter rectus. It holds 3 reactions and 2 genes.
The model file names no subsystems; reactions are grouped by the subsystem or pathway that their identifiers have in BiGG, VMH, KEGG or MetaCyc, so a group may be only a fragment of its pathway.
Gene identifiers with a prefix, such as crx:CRECT_2215, appear to be sequence matches in KEGG and can belong to other species.

1. rxn06890, EC 1.2.1.3
   cis-3-Chloroallyl aldehyde + H2O -> cis-3-Chloroacrylic acid + 3 H+  (cytosol)
   Genes: crx:CRECT_2215

2. Chloroacetaldehyde:NAD+ oxidoreductase, EC 1.2.1.-, 1.2.1.3
   2-Chloroethanal + H2O + NAD <-> Chloroacetic acid + NADH + 2 H+  (cytosol)
   Genes: crx:CRECT_2215

3. Reduced Ferredoxin:Acetylene Oxidoreductase (Atp-Hydrolysing), EC 1.18.6.1
   Ethyne + H2O + ATP + H+ + Reducedferredoxin <-> Ethylene + ADP + Phosphate + Oxidizedferredoxin  (cytosol)
   Genes: med:MELS_0445

Genes: crx:CRECT_2215, med:MELS_0445